One subsystem of S58_minglc_871_04-11-2021 (andreas-wagner-uzh/community-assembly-2022), a genome-scale metabolic model of an organism or community that the file does not name: 6 reactions.
The model file names no subsystems; reactions are grouped by the subsystem or pathway that their identifiers have in BiGG, VMH, KEGG or MetaCyc, so a group may be only a fragment of its pathway.

reaction | equation | compartment | EC | gene rule | PMID
5-methyltetrahydrofolate:NADP+ oxidoreductase | NADPH + H+ + 5-10-Methylenetetrahydrofolate → NADP + 5mthf | cytosol | - | - | -
Trimethylsulfonium:tetrahydrofolate N-methyltransferase | Tetrahydrofolate + Trimethylsulfonium ⇌ H+ + 5mthf + dms | cytosol | - | - | -
10-formyltetrahydrofolate:NADP+ oxidoreductase | H2O + NADP + 10-Formyltetrahydrofolate → NADPH + CO2 + H+ + Tetrahydrofolate | cytosol | - | - | -
5,10-methylenetetrahydrofolate:NAD+ oxidoreductase | NAD + 5-10-Methylenetetrahydrofolate ⇌ NADH + methf | cytosol | - | - | -
Dihydrofolate:NADP+ oxidoreductase | NADP + dhf ⇌ NADPH + H+ + Folate | cytosol | - | - | -
Dihydrofolate:NAD+ oxidoreductase | NAD + dhf ⇌ NADH + H+ + Folate | cytosol | - | - | -

Subsystem: One carbon pool by folate